Lactobacillus sp. UMNPBX6 (Tjmoutinho/Lactobacillus): Streptomycin biosynthesis
Organism: Lactobacillus sp. UMNPBX6
5 reactions and 6 genes.
The model file names no subsystems; reactions are grouped by the subsystem or pathway that their identifiers have in BiGG, VMH, KEGG or MetaCyc, so a group may be only a fragment of its pathway.

- Glucose-1-phosphate + TTP ⇌ PPi + dTDPglucose in the cytosol. dTTP:alpha-D-glucose-1-phosphate thymidylyltransferase (EC 2.7.7.24), encoded by 2042041_._3_._peg_._1200.
- dTDPglucose → H2O + dTDP-4-oxo-6-deoxy-D-glucose in the cytosol. dTDPglucose 4,6-hydro-lyase (EC 4.2.1.46), encoded by 2042041_._3_._peg_._1201.
- dTDP-4-oxo-6-deoxy-D-glucose ⇌ dTDP-4-oxo-L-rhamnose in the cytosol. dTDP-4-dehydro-6-deoxy-D-glucose 3,5-epimerase (EC 5.1.3.13), encoded by 2042041_._3_._peg_._1199.
- NADP + dTDP-rhamnose ⇌ NADPH + H+ + dTDP-4-oxo-L-rhamnose in the cytosol. dTDP-6-deoxy-L-mannose:NADP+ 4-oxidoreductase (EC 1.1.1.133), encoded by 2042041_._3_._peg_._1198 or 2042041_._3_._peg_._1198.
- ATP + Streptomycin ⇌ ADP + Streptomycin 6-phosphate in the cytosol. ATP:streptomycin 6-phosphotransferase (EC 2.7.1.72), encoded by 2042041_._3_._peg_._1770 or 2042041_._3_._peg_._1771.

Genes: 2042041_._3_._peg_._1199, 2042041_._3_._peg_._1201, 2042041_._3_._peg_._1200, 2042041_._3_._peg_._1770, 2042041_._3_._peg_._1771, 2042041_._3_._peg_._1198